One subsystem of MegaModel for ASV00190;seqs=154591;samples=417 from 1 members (ModelSEED/MicrobiomeNotebooks), a genome-scale metabolic model of Clostridium sp. SS2/1: 4 reactions and 4 genes.
The model file names no subsystems; reactions are grouped by the subsystem or pathway that their identifiers have in BiGG, VMH, KEGG or MetaCyc, so a group may be only a fragment of its pathway.

- Undecaprenyl-diphospho-N-acetylmuramoyl-(N-acetylglucosamine)-L-alanyl-D-glutamyl-L-lysyl-D-alanyl-D-alanine + ATP + Ammonium -> Undecaprenyl-diphospho-N-acetylmuramoyl-(N-acetylglucosamine)-L-alanyl-D-glutaminyl-L-lysyl-D-alanyl-D-alanine + ADP + H+ + phosphate in the cytosol. glutamine synthetase (uaaAgld) (EC 6.3.1.2), encoded by 411484.7.peg.884.
- UDP-N-acetylmuramoyl-L-alanyl-gamma-D-glutamyl-L-lysyl-D-alanyl-D-alanine + Undecaprenyl phosphate -> Undecaprenyl-diphospho-N-acetylmuramoyl-L-alanyl-gamma-D-glutamyl-L-lysyl-D-alanyl-D-alanine + UMP in the cytosol. phospho-N-acetylmuramoyl-pentapeptide-transferase (gamma-glutamate) (EC 2.7.8.13), encoded by 411484.7.peg.587 or 411484.7.peg.904.
- Undecaprenyl-diphospho-N-acetylmuramoyl-L-alanyl-gamma-D-glutamyl-L-lysyl-D-alanyl-D-alanine + UDP-N-acetyl-alpha-D-glucosamine(2-) -> H+ + Undecaprenyl-diphospho-N-acetylmuramoyl-(N-acetylglucosamine)-L-alanyl-gamma-D-glutamyl-L-lysyl-D-alanyl-D-alanine + UDP in the cytosol. UDP-N-acetylglucosamine-N-acetylmuramyl-(pentapeptide)pyrophosphoryl-undecaprenol N-acetylglucosamine transferase (EC 2.4.1.227), encoded by 411484.7.peg.1757.
- Undecaprenyl-diphospho-N-acetylmuramoyl-(N-acetylglucosamine)-L-alanyl-gamma-D-glutamyl-L-lysyl-D-alanyl-D-alanine + ATP + Ammonium -> Undecaprenyl-diphospho-N-acetylmuramoyl-(N-acetylglucosamine)-L-alanyl-D-isoglutaminyl-L-lysyl-D-alanyl-D-alanine + ADP + H+ + phosphate in the cytosol. glutamine synthetase (uaaGgla) (EC 6.3.1.2), encoded by 411484.7.peg.884.

Genes: 411484.7.peg.884, 411484.7.peg.587, 411484.7.peg.904, 411484.7.peg.1757

Subsystem: Peptidoglycan Metabolism